alpha-Linolenic acid metabolism - Pseudomonas sp. HN11
KEGG pathway pshn00592
Organism: Pseudomonas sp. HN11 (Prokaryotes > Bacteria > other Gammaproteobacteria > Pseudomonas)
Derived from the reference map by orthology, which does not show that the pathway is active here.
Only part of this genome's gene assignments is listed here.
Class: Metabolism > Lipid metabolism

Reactions
- 3-Oxo-OPC8-CoA => OPC6-CoA. OPC6-CoA + Acetyl-CoA <=> CoA + 3-Oxo-OPC8-CoA (R07891, EC 2.3.1.16). Catalysed by acetyl-CoA acyltransferase: LVW35_19840.
- 3-Oxo-OPC6-CoA => OPC4-CoA. OPC4-CoA + Acetyl-CoA <=> CoA + 3-Oxo-OPC6-CoA (R07895, EC 2.3.1.16). Catalysed by acetyl-CoA acyltransferase: LVW35_19840.
- 3-Oxo-OPC4-CoA => (+)-7-Isojasmonic acid CoA. (+)-7-Isojasmonic acid CoA + Acetyl-CoA <=> CoA + 3-Oxo-OPC4-CoA (R07899, EC 2.3.1.16). Catalysed by acetyl-CoA acyltransferase: LVW35_19840.
